One subsystem of AGORA2 Staphylococcus epidermidis NIHLM061, a genome-scale metabolic model of Staphylococcus epidermidis NIHLM061, version 2.01: 11 reactions and 12 genes.

- D-Erythrose 4-phosphate + Water + Phosphoenolpyruvate => 2-Dehydro-3-deoxy-D-arabino-heptonate 7-phosphate + hydrogenphosphate in the cytosol. 3-deoxy-D-arabino-heptulosonate 7-phosphate synthetase (EC 4.1.2.15), encoded by HMPREF9990_RS09870 and unknown genes.
- 2-Dehydro-3-deoxy-D-arabino-heptonate 7-phosphate => 3-Dehydroquinate + hydrogenphosphate in the cytosol. 3-dehydroquinate synthase (EC 4.2.3.4), encoded by HMPREF9990_RS08655.
- 3-Dehydroquinate => 3-Dehydroshikimate + Water in the cytosol. 3-dehydroquinate dehydratase, irreversible (EC 4.2.1.10), encoded by HMPREF9990_RS05910.
- 3-Dehydroshikimate + proton + Nicotinamide adenine dinucleotide phosphate - reduced <=> Nicotinamide adenine dinucleotide phosphate + Shikimate in the cytosol. shikimate dehydrogenase (EC 1.1.1.25), encoded by HMPREF9990_RS09270.
- ATP + Shikimate => ADP + proton + Shikimate 5-phosphate in the cytosol. shikimate kinase (EC 2.7.1.71), encoded by 979204.3.591_1.peg.
- Phosphoenolpyruvate + Shikimate 5-phosphate <=> 5-O-(1-Carboxyvinyl)-3-phosphoshikimate + hydrogenphosphate in the cytosol. 3-phosphoshikimate 1-carboxyvinyltransferase (EC 2.5.1.19), encoded by 979204.3.658.peg.
- 5-O-(1-Carboxyvinyl)-3-phosphoshikimate => chorismate + hydrogenphosphate in the cytosol. chorismate synthase (EC 4.2.3.5), encoded by 979204.3.656_9.peg.
- chorismate => Prephenate in the cytosol. chorismate mutase (EC 5.4.99.5), encoded by 979204.3.410_10.peg.
- L-Arogenate + Oxaloacetate <=> L-aspartate + Prephenate in the cytosol. L-arogenate:2-oxoglutarate aminotransferase (EC 2.6.1.57), encoded by 979204.3.1326_17.peg or 979204.3.272_21.peg or 979204.3.98_21.peg.
- proton + Prephenate => Carbon dioxide + Water + keto-phenylpyruvate in the cytosol. prephenate dehydratase (EC 4.2.1.51), encoded by 979204.3.79_13.peg.
- 2-Oxoglutarate + L-phenylalanine <=> L-glutamate + keto-phenylpyruvate in the cytosol. Phenylalanine Transaminase (EC 2.6.1.1, 2.6.1.42, 2.6.1.5, 2.6.1.57, 2.6.1.58, 2.6.1.9), encoded by 979204.3.1326_17.peg or 979204.3.272_21.peg or 979204.3.98_21.peg.

Genes: 979204.3.410_10.peg, 979204.3.656_9.peg, HMPREF9990_RS09870, HMPREF9990_RS08655, HMPREF9990_RS05910, 979204.3.1326_17.peg, 979204.3.272_21.peg, 979204.3.98_21.peg, 979204.3.79_13.peg, 979204.3.658.peg, HMPREF9990_RS09270, 979204.3.591_1.peg

Subsystem: Phenylalanine metabolism